Organism: Campylobacter rectus RM3267
Category: Metabolite Pathway / Metabolic
Propagated by homology from SMP0653520

Description:
The metabolism of 1-Acyl-sn-glycero-3-phosphoethanolamine compounds represents a tightly coordinated sequence of biosynthetic and degradative processes that connect lipid metabolism with central carbon pathways such as glycolysis. The pathway typically begins with the formation of glycerol 3-phosphate, generated through the NADPH-dependent reduction of dihydroxyacetone phosphate (DHAP) by glycerol-3-phosphate dehydrogenase, linking the lipid pathway to glycolytic intermediates. This glycerol 3-phosphate then serves as a foundational scaffold for phospholipid biosynthesis. In the first acylation step, glycerol-3-phosphate acyltransferase transfers an acyl group from a corresponding acyl-CoA (such as lauroyl-, myristoyl-, or palmitoyl-CoA) to the sn-1 position, producing a lysophosphatidic acid (LysoPA) species. A second acyl chain, typically unsaturated, is added at the sn-2 position by 1-acylglycerol-3-phosphate O-acyltransferase, forming a fully acylated phosphatidic acid (PA). This PA is then activated by CDP-diglyceride synthetase using cytidine triphosphate (CTP) to yield CDP-diacylglycerol (CDP-DG), a key intermediate in the biosynthesis of phospholipids. Through the action of phosphatidylserine synthase, L-serine is incorporated to form phosphatidylserine (PS), which is subsequently decarboxylated by phosphatidylserine decarboxylase to produce phosphatidylethanolamine (PE). This PE can then undergo N-acylation of its ethanolamine headgroup, catalyzed by phospholipase A1, which transfers an additional acyl group (often saturated) from an acyl-CoA to form 1-Acyl-sn-glycero-3-phosphoethanolamine (N-acyl-PE). At this point, the N-acyl-PE molecule may function as a membrane-associated signaling or structural lipid. However, it can also be routed back into central metabolism. Glycerophosphoryl diester phosphodiesterase hydrolyzes the compound to yield 1-acyl-sn-glycerol 3-phosphate, ethanolamine, and a proton. The liberated ethanolamine is further catabolized by ethanolamine ammonia-lyase, which converts it into acetaldehyde and ammonia. Acetaldehyde is then oxidized by acetaldehyde dehydrogenase in the presence of NAD⁺ and Coenzyme A to form acetyl-CoA, a core metabolic intermediate that feeds directly into the TCA cycle or glycolysis via the acetyl-CoA.

Pathway: 2-Acyl-sn-glycero-3-phosphoethanolamine (N-C18:0) metabolism (SMP0696619)